Model Exported from COBRA Toolbox (jensenlab/BacterAI), a genome-scale metabolic model of an organism or community that the file does not name: subsystems with one or two reactions
The model file names no subsystems; reactions are grouped by the subsystem or pathway that their identifiers have in BiGG, VMH, KEGG or MetaCyc, so a group may be only a fragment of its pathway.

(aminomethyl)phosphonate degradation
- H2O + PPi => 2 Phosphate + H+ in the cytosol. Pyrophosphate phosphohydrolase (EC 3.6.1.1), encoded by SGO_1648.

Riboflavin metabolism
- ATP + Riboflavin => ADP + FMN in the cytosol. ATP:riboflavin 5'-phosphotransferase (EC 2.7.1.26), encoded by SGO_1050.
- ATP + FMN => PPi + FAD in the cytosol. ATP:FMN adenylyltransferase (EC 2.7.7.2), encoded by SGO_1050.

Phenylalanine metabolism
- NAD + CoA + Acetaldehyde <=> NADH + Acetyl-CoA + H+ in the cytosol. acetaldehyde:NAD+ oxidoreductase (CoA-acetylating) (EC 1.2.1.10), encoded by SGO_0113.
- L-Glutamate + Phenylpyruvate <=> 2-Oxoglutarate + L-Phenylalanine in the cytosol. L-Phenylalanine:2-oxoglutarate aminotransferase (EC 2.6.1.9), encoded by SGO_1411.

Taurine and hypotaurine metabolism
- ATP + Acetate <=> ADP + Acetylphosphate in the cytosol. ATP:acetate phosphotransferase (EC 2.7.2.1), encoded by SGO_1916.
- CoA + Acetylphosphate <=> Phosphate + Acetyl-CoA in the cytosol. Acetyl-CoA:orthophosphate acetyltransferase (EC 2.3.1.8), encoded by SGO_1219.

Pentose and glucuronate interconversions
- UTP + Glucose-1-phosphate <=> PPi + UDP-glucose in the cytosol. UTP:alpha-D-glucose-1-phosphate uridylyltransferase (EC 2.7.7.9), encoded by SGO_0163.

D-Alanine metabolism
- L-Alanine <=> D-Alanine in the cytosol. L-Alanine racemase (EC 5.1.1.1), encoded by SGO_0418.
- ATP + 2 D-Alanine => ADP + Phosphate + H+ + Ala-Ala in the cytosol. D-AlanineD-Alanine ligase (ADP-forming) (EC 6.3.2.4), encoded by SGO_1447.

Ubiquinone and other terpenoid-quinone biosynthesis
- L-Glutamate + p-hydroxyphenylpyruvate <=> 2-Oxoglutarate + L-Tyrosine in the cytosol. L-Tyrosine:2-oxoglutarate aminotransferase (EC 2.6.1.9), encoded by SGO_1411.

pyruvate fermentation to acetate and lactate I
- NAD + CoA + Pyruvate => NADH + CO2 + Acetyl-CoA in the cytosol. pyruvate:NAD+ 2-oxidoreductase (CoA-acetylating) (EC 1.2.4.1, 2.3.1.12, 1.8.1.4), encoded by SGO_1130 and SGO_1131 and SGO_1132 and SGO_1133.

Carbon fixation in photosynthetic organisms
- D-fructose-6-phosphate + Glyceraldehyde3-phosphate <=> D-Xylulose5-phosphate + D-Erythrose4-phosphate in the cytosol. D-Fructose 6-phosphate:D-glyceraldehyde-3-phosphate glycolaldehyde (EC 2.2.1.1), encoded by SGO_Gap1.
- Phosphate + D-fructose-6-phosphate => H2O + Acetylphosphate + D-Erythrose4-phosphate in the cytosol. D-Fructose-6-phosphate D-erythrose-4-phosphate-lyase (EC 4.1.2.22), encoded by SGO_0312.

Synthesis and degradation of ketone bodies
- H2O + Acetyl-CoA + Acetoacetyl-CoA => CoA + H+ + Hydroxymethylglutaryl-CoA in the cytosol. (S)-3-Hydroxy-3-methylglutaryl-CoA acetoacetyl-CoA-lyase (EC 2.3.3.10), encoded by SGO_0244.

superpathway of branched chain amino acid biosynthesis
- NADPH + H+ + (S)-2-Acetolactate <=> NADP + (R)-2,3-Dihydroxy-isovalerate in the cytosol. (R)-2,3-Dihydroxy-3-methylbutanoate:NADP+ oxidoreductase (isomerizing) (EC 1.1.1.86), encoded by SGO_0528.

superpathway of chorismate metabolism
- H2O + GTP => Formate + H+ + 7,8-Dihydroneopterin 3-triphosphate in the cytosol. GTP 7,8-8,9-dihydrolase (EC 3.5.4.16), encoded by SGO_1882.

Nitrogen metabolism
- H2O + CO2 <=> H+ + H2CO3 in the cytosol. Carbonic acid hydro-lyase (EC 4.2.1.1), encoded by SGO_0173.

Fatty Acid Degradation
- 2 Acetyl-CoA <=> CoA + Acetoacetyl-CoA in the cytosol. Acetyl-CoA:acetyl-CoA C-acetyltransferase (EC 2.3.1.9), encoded by SGO_Gap8.

Sulfur metabolism
- 3-phosphoadenylyl sulfate + Reduced thioredoxin <=> Adenosine 3-5-bisphosphate + H+ + Sulfite + Oxidized thioredoxin in the cytosol. adenosine 3',5'-bisphosphate,sulfite:oxidized-thioredoxin oxidoreductase (EC 1.8.4.8), encoded by SGO_Gap11.
- 3 NADPH + 3 H+ + Sulfite => 3 H2O + 3 NADP + H2S in the cytosol. hydrogen-sulfide:NADP+ oxidoreductase (EC 1.8.1.2), encoded by SGO_Gap12.

superoxide radicals degradation
- 2 H+ + 2 Superoxide anion => Oxygen + Hydrogen peroxide in the cytosol. Superoxide:superoxide oxidoreductase (EC 1.15.1.1), encoded by SGO_1599.

Butirosin and neomycin biosynthesis
- NADPH + FMN + H+ => NADP + FMNH2 in the cytosol. FMNH2:NADP+ oxidoreductase (EC 1.5.1.38, 1.5.1.39), encoded by SGO_1169 or SGO_1170.

pentose phosphate pathway (oxidative branch) I
- NADP + D-glucose-6-phosphate => NADPH + H+ + D-Glucono-1,5-lactone 6-phosphate in the cytosol. D-Glucose-6-phosphate:NADP+ 1-oxoreductase (EC 1.1.1.49, 1.1.1.363), encoded by SGO_0788.

heterolactic fermentation
- NAD + 6-Phospho-D-gluconate => NADH + CO2 + D-Ribulose5-phosphate in the cytosol. rxn11040 (EC 1.1.1.44), encoded by SGO_0503.

phenylmercury acetate degradation
- NADPH + Mercury <=> NADP + H+ + Elemental mercury in the cytosol. Hg:NADP+ oxidoreductase (EC 1.16.1.1), encoded by SGO_0368.

Biomass and maintenance functions
- H2O + ATP => ADP + Phosphate + H+ in the cytosol. ATP maintenance requirement (EC 3.6.1.15, 3.6.1.3, 3.6.1.5), no gene assigned.